Taurine and hypotaurine metabolism in Mus musculus
Subsystem of Mus musculus (BaloniLab/iMiceBrain), a genome-scale metabolic model of Mus musculus. It holds 6 reactions and 6 genes.

- Oxygen + L-Cysteine => 2 H+ + 3-Sulfino-L-Alanine in the cytoplasm. Cysteine oxidase (EC 1.13.11.20), encoded by Cdo1.
- 2 H+ + 3-Sulfino-L-Alanine => CO2 + Hypotaurine in the cytoplasm. 3-Sulfino-L-alanine carboxy-lyase (EC 4.1.1.29), encoded by Csad or Gad1 or Gad2.
- H2O + NAD+ + Hypotaurine <=> H+ + NADH + Taurine in the cytoplasm. Hypotaurine:NAD+ oxidoreductase Taurine and hypotaurine metabolism EC:1.8.1.3, no gene assigned.
- Sodium [cytoplasm] + Taurine [cytoplasm] <=> Taurine [peroxisome] + Sodium [peroxisome]. Taurine transport (sodium symport) (cytosol to peroxisome), encoded by Slc6a6.
- H+ + L-Cysteic Acid => CO2 + Taurine in the cytoplasm. 3-Sulfoalanine carboxy-lyase (EC 4.1.1.15, 4.1.1.29), encoded by Csad or Gad1 or Gad2.
- Oxygen + Cysteamine => H+ + Hypotaurine in the cytoplasm. Cysteamine oxygenase (EC 1.13.11.19), encoded by Ado.

Genes: Csad, Gad1, Gad2, Cdo1, Slc6a6, Ado